Model Exported from COBRA Toolbox (emilpaulitz/PCM): sulfolipid synthesis, prokaryotic pathway
Organism: an organism or community that the file does not name
4 reactions and 4 genes.

- UDP-6-sulfoquinovose [chloroplast] + [GL0201] DG(18:1(9Z)/16:0), prokaryotic [chloroplastMembrane] + 9.09135 prot_G01392 [chloroplast] → Uridine diphosphate [chloroplast] + H+, proton [chloroplast] + [GL0501] SQDG(18:1(9Z)/16:0), prokaryotic [chloroplastMembrane]. sulfoquinovosyl transferase (EC 2.4.1.-), encoded by ATN13_5G10220.
- O2, oxygen [chloroplast] + 2 H+, proton [chloroplast] + 2 Reduced ferredoxin [chloroplast] + [GL0501] SQDG(18:1(9Z)/16:0), prokaryotic [chloroplastMembrane] + 91.6688 prot_G01122 [chloroplast] → 2 H2O, water [chloroplast] + 2 Oxidized ferredoxin [chloroplast] + [GL0501] SQDG(18:2(9Z,12Z)/16:0), prokaryotic [chloroplastMembrane]. omega-6 fatty acid desaturase, chloroplastic (EC 1.14.19.23), encoded by ATN13_4G38080.
- O2, oxygen [chloroplast] + 2 H+, proton [chloroplast] + 2 Reduced ferredoxin [chloroplast] + [GL0501] SQDG(18:2(9Z,12Z)/16:0), prokaryotic [chloroplastMembrane] + 70.4363 prot_G00729 [chloroplast] → 2 H2O, water [chloroplast] + 2 Oxidized ferredoxin [chloroplast] + [GL0501] SQDG(18:3(9Z,12Z,15Z)/16:0), prokaryotic [chloroplastMembrane]. sn-2 acyl-lipid omega-3 desaturase, chloroplastic (EC 1.14.19.35), encoded by ATN13_3G20070.
- O2, oxygen [chloroplast] + 2 H+, proton [chloroplast] + 2 Reduced ferredoxin [chloroplast] + [GL0501] SQDG(18:2(9Z,12Z)/16:0), prokaryotic [chloroplastMembrane] + 69.0637 prot_G01411 [chloroplast] → 2 H2O, water [chloroplast] + 2 Oxidized ferredoxin [chloroplast] + [GL0501] SQDG(18:3(9Z,12Z,15Z)/16:0), prokaryotic [chloroplastMembrane]. sn-2 acyl-lipid omega-3 desaturase, chloroplastic (EC 1.14.19.35), encoded by ATN13_5G14340.